Valine, leucine and isoleucine degradation in an organism or community that the file does not name
Subsystem of bin24.mdl (vicru93/Community-scale-metabolic-modelling-in-AD), a genome-scale metabolic model of an organism or community that the file does not name. It holds 6 reactions and 11 genes.
The model file names no subsystems; reactions are grouped by the subsystem or pathway that their identifiers have in BiGG, VMH, KEGG or MetaCyc, so a group may be only a fragment of its pathway.

reaction | equation | compartment | EC | gene rule | PMID
rxn01355_c0: Propanoyl-CoA:carbon-dioxide ligase (ADP-forming) | ATP + Propionyl-CoA + H2CO3 => ADP + Phosphate + H+ + D-methylmalonyl-CoA | cytosol | 6.4.1.3 | bin24_SPAdes_re-assembly_contigs.fa_assembly.RAST.CDS.978 | -
rxn01996_c0: Methylmalonyl-CoA epimerase | L-methylmalonyl-CoA <=> D-methylmalonyl-CoA | cytosol | 5.1.99.1 | bin24_SPAdes_re-assembly_contigs.fa_assembly.RAST.CDS.1858 and bin24_SPAdes_re-assembly_contigs.fa_assembly.RAST.CDS.1858_mRNA | -
rxn01575_c0: L-Isoleucine:2-oxoglutarate aminotransferase | 2-Oxoglutarate + L-Isoleucine <=> L-Glutamate + 3MOP | cytosol | 2.6.1.42 | bin24_SPAdes_re-assembly_contigs.fa_assembly.RAST.CDS.78_mRNA and bin24_SPAdes_re-assembly_contigs.fa_assembly.RAST.CDS.78 | -
rxn00903_c0: L-Valine:2-oxoglutarate aminotransferase | 2-Oxoglutarate + L-Valine <=> L-Glutamate + 3-Methyl-2-oxobutanoate | cytosol | 2.6.1.42, 2.6.1.6 | bin24_SPAdes_re-assembly_contigs.fa_assembly.RAST.CDS.78_mRNA and bin24_SPAdes_re-assembly_contigs.fa_assembly.RAST.CDS.78 | -
rxn00806_c0: L-Leucine:2-oxoglutarate aminotransferase | 2-Oxoglutarate + L-Leucine <=> L-Glutamate + 4MOP | cytosol | 2.6.1.67, 2.6.1.42, 2.6.1.6 | bin24_SPAdes_re-assembly_contigs.fa_assembly.RAST.CDS.78_mRNA and bin24_SPAdes_re-assembly_contigs.fa_assembly.RAST.CDS.78 | -
rxn00602_c0: (R)-Methylmalonyl-CoA CoA-carbonylmutase | Succinyl-CoA => L-methylmalonyl-CoA | cytosol | 5.4.99.2 | bin24_SPAdes_re-assembly_contigs.fa_assembly.RAST.CDS.268_mRNA and bin24_SPAdes_re-assembly_contigs.fa_assembly.RAST.CDS.2044 and bin24_SPAdes_re-assembly_contigs.fa_assembly.RAST.CDS.2044_mRNA and bin24_SPAdes_re-assembly_contigs.fa_assembly.RAST.CDS.268 and bin24_SPAdes_re-assembly_contigs.fa_assembly.RAST.CDS.269_mRNA and bin24_SPAdes_re-assembly_contigs.fa_assembly.RAST.CDS.269 | -